Path2Models BMID000000140594: Isoquinoline alkaloid biosynthesis
Organism: Mycobacterium sp. (strain JDM601)
2 reactions and 2 genes.
The model assigns no subsystems; reactions are grouped by the KEGG pathway of their KEGG reaction, so a group may be only a fragment of its pathway. Arrows are two-way because the pipeline did not curate directions.

1. L-tyrosine:2-oxoglutarate aminotransferase, EC 2.6.1.1, 2.6.1.5, 2.6.1.57, 2.6.1.9
   2-oxoglutarate + L-tyrosine zwitterion <-> 3-(4-hydroxyphenyl)pyruvate + L-glutamate  (intracellular)
   Genes: JDM601_2146 or JDM601_4050
   KEGG R00734

2. L-Tyrosine:oxygen oxidoreductase (deaminating), EC 1.4.3.2
   H(+) + H2O + dioxygen + L-tyrosine zwitterion <-> H(+) + NH4(+) + 3-(4-hydroxyphenyl)pyruvate + hydrogen peroxide  (intracellular)
   Genes: JDM601_2146 or JDM601_4050
   KEGG R00729

Genes: JDM601_2146, JDM601_4050